Ketogluconate Metabolism (SMP0460755)

Organism: Escherichia coli (strain SE11)
Category: Metabolite Pathway / Metabolic
Propagated by homology from SMP0002017

Summary
The ketogluconate metabolism starts with the degradation of 2,5-didehydro-D-gluconate either through a NADPH dependent 2,5-diketo-D-gluconate reductase resulting in the release of a NADP and 5-dehydro-D-gluconate or through a NADPH dependent 2,5-diketo-D-gluconate reductase protein complex resulting in the release of a NADP and a 2-keto-L-gulonate. The 2-keto-L-gulonate interacts with a NADPH 2-keto-L-gulonate reductase resulting in a NADP and a L-idonate. The L-idonate interacts with a NADP L-idonate 5-dehydrogenase resulting in the release of hydrogen ion, a NADPH and a 5-dehydro-D-gluconate. The 5-dehydro-D-gluconate interacts with a NADPH driven 5-keto-D-gluconate 5-reductase resulting in the release of a NADP and a D-gluconate. The other way to produce D-gluconate is by having 2,5-Didehydro-D-gluconate interacting with a NADPH and hydrogen ion resulting in the release of a NADP and a 2-keto-D-gluconate which then interact with NADPH a 2-keto-D-gluconate reductase resulting in a NADP and a D-gluconate The D-gluconate is phosphorylated by an ATP driven D-gluconate kinase resulting in a ADP, a hydrogen ion and a D-gluconate 6-phosphate. This compound can either join the Entner-Doudoroff pathway or be metabolized by a NADP dependent 6-phosphogluconate dehydrogenase resulting in a NADPH, a carbon dioxide and a D-ribulose 5-phosphate. The Entner-doudoroff pathway is dehydrated by a phosphogluconate dehydratase resulting in a water molecule and a 2-dehydro-3-deoxy-D-gluconate 6-phosphate. This compound then interacts with a 2-keto-3-deoxygluconate 6-phosphate aldolase resulting in a D-glyceraldehyde 3-phosphate and a pyruvic acid. The d-glyceraldehyde 3-phosphate is incorporated into a glycolysis while the pyruvic acid is decarboxylated into acetyl CoA